Nucleotide salvage pathway in Cutibacterium acnes HL036PA2
Subsystem of AGORA2 Cutibacterium acnes HL036PA2, a genome-scale metabolic model of Cutibacterium acnes HL036PA2, version 2.01. It holds 4 reactions and 7 genes.

1. Adenine Phosphoribosyltransferase, EC 2.4.2.7, 2.4.2.8
   Adenine + 5-Phospho-alpha-D-ribose 1-diphosphate -> AMP + Diphosphate  (cytosol)
   Genes: WP_002516613.1 or HMPREF9605_RS03265

2. Guanine Phosphoribosyltransferase, EC 2.4.2.22, 2.4.2.7, 2.4.2.8
   Guanine + 5-Phospho-alpha-D-ribose 1-diphosphate -> GMP + Diphosphate  (cytosol)
   Genes: HMPREF9605_RS09425 or HMPREF9605_RS00730

3. Hypoxanthine Phosphoribosyltransferase (Hypoxanthine), EC 2.4.2.8
   Hypoxanthine + 5-Phospho-alpha-D-ribose 1-diphosphate -> IMP + Diphosphate  (cytosol)
   Genes: HMPREF9605_RS09425

4. uracil phosphoribosyltransferase, EC 2.4.2.9
   5-Phospho-alpha-D-ribose 1-diphosphate + uracil -> Diphosphate + UMP  (cytosol)
   Genes: HMPREF9605_RS02415 and (HMPREF9605_RS06645 or WP_002514629.1 or HMPREF9605_RS02415)